One subsystem of AGORA2 Streptococcus agalactiae ILRI112, a genome-scale metabolic model of Streptococcus agalactiae ILRI112, version 2.01: 472 reactions and 135 genes (part 3 of 3).

- Norverapamil [cytosol] -> Norverapamil [extracellular space]. beta-glucuronidase reaction product export Norverapamil, no gene assigned.
- N-Hydroxylated Phenacetin Glucuronide [extracellular space] -> N-Hydroxylated Phenacetin Glucuronide [cytosol]. transport of D-Glucuronate N-Hydroxylated Phenacetin Glucuronide, encoded by 1318615.3.750_58.peg.
- N-Hydroxylated Phenacetin [cytosol] -> N-Hydroxylated Phenacetin [extracellular space]. beta-glucuronidase reaction product export N-Hydroxylated Phenacetin, no gene assigned.
- O2 [extracellular space] -> O2 [cytosol]. O2 transport in via diffusion, no gene assigned.
- O-Desmethylepigalantamine Glucuronide [extracellular space] -> O-Desmethylepigalantamine Glucuronide [cytosol]. transport of D-Glucuronate O-Desmethylepigalantamine Glucuronide, encoded by 1318615.3.750_58.peg.
- O-Desmethylepigalantamine [cytosol] -> O-Desmethylepigalantamine [extracellular space]. beta-glucuronidase reaction product export O-Desmethylepigalantamine, no gene assigned.
- O-Desmethylgalantamine Glucuronide [extracellular space] -> O-Desmethylgalantamine Glucuronide [cytosol]. transport of D-Glucuronate O-Desmethylgalantamine Glucuronide, encoded by 1318615.3.750_58.peg.
- O-Desmethylgalantamine [cytosol] -> O-Desmethylgalantamine [extracellular space]. beta-glucuronidase reaction product export O-Desmethylgalantamine, no gene assigned.
- Etravarine Monohydroxylated Glucuronide (M7) [extracellular space] -> Etravarine Monohydroxylated Glucuronide (M7) [cytosol]. transport of D-Glucuronate Etravarine Monohydroxylated Glucuronide (M7), encoded by 1318615.3.750_58.peg.
- Etravarine Monohydroxylated (M1, M2, M3) [cytosol] -> Etravarine Monohydroxylated (M1, M2, M3) [extracellular space]. beta-glucuronidase reaction product export Etravarine Monohydroxylated (M1  M2  M3), no gene assigned.
- Phenobarbital O-Glucuronide [extracellular space] -> Phenobarbital O-Glucuronide [cytosol]. transport of D-Glucuronate Phenobarbital O-Glucuronide, encoded by 1318615.3.750_58.peg.
- P-Hydroxyphenobarbital [cytosol] -> P-Hydroxyphenobarbital [extracellular space]. beta-glucuronidase reaction product export P-Hydroxyphenobarbital, no gene assigned.
- H+ [extracellular space] + L-phenylalanine [extracellular space] <-> H+ [cytosol] + L-phenylalanine [cytosol]. L-phenylalanine reversible transport via proton symport, no gene assigned.
- 3-(3-Hydroxyphenyl)Propionate Glucuronide [extracellular space] -> 3-(3-Hydroxyphenyl)Propionate Glucuronide [cytosol]. transport of D-Glucuronate 3-(3-hydroxyphenyl)propionate glucuronide, encoded by 1318615.3.750_58.peg.
- p-hydroxyphenylpropionic acid [cytosol] -> p-hydroxyphenylpropionic acid [extracellular space]. beta-glucuronidase reaction product export 3-(3-hydroxyphenyl)propionate, no gene assigned.
- Phenacetin Glucuronide [extracellular space] -> Phenacetin Glucuronide [cytosol]. transport of D-Glucuronate Phenacetin Glucuronide, encoded by 1318615.3.750_58.peg.
- ATP [cytosol] + H2O [cytosol] + phosphate [extracellular space] -> ADP [cytosol] + H+ [cytosol] + 2 phosphate [cytosol]. phosphate transport via ABC system (EC 3.6.3.27), encoded by (SAIL_11090 or SAIL_19950) and (SAIL_19960 or SAIL_11100) and (SAIL_11070 or SAIL_11080 or SAIL_19940) and (SAIL_11110 or SAIL_19970).
- ATP [cytosol] + H2O [cytosol] + (R)-Pantothenate [extracellular space] -> ADP [cytosol] + H+ [cytosol] + phosphate [cytosol] + (R)-Pantothenate [cytosol]. Pantothenate transport via ECF transporter, no gene assigned.
- Probenecid Acyl Beta-D-Glucuronide [extracellular space] -> Probenecid Acyl Beta-D-Glucuronide [cytosol]. transport of D-Glucuronate Probenecid Acyl Beta-D-Glucuronide, encoded by 1318615.3.750_58.peg.
- Probenecid [cytosol] -> Probenecid [extracellular space]. beta-glucuronidase reaction product export Probenecid, no gene assigned.
- Prontosil Glucuronide [extracellular space] -> Prontosil Glucuronide [cytosol]. transport of D-Glucuronate Prontosil Glucuronide, encoded by 1318615.3.750_58.peg.
- Prontosil [cytosol] -> Prontosil [extracellular space]. beta-glucuronidase reaction product export Prontosil, no gene assigned.
- Propranolol Glucuronide [extracellular space] -> Propranolol Glucuronide [cytosol]. transport of D-Glucuronate Propranolol Glucuronide, encoded by 1318615.3.750_58.peg.
- Propranolol [cytosol] -> Propranolol [extracellular space]. beta-glucuronidase reaction product export Propranolol, no gene assigned.
- ATP [cytosol] + H2O [cytosol] + L-proline [extracellular space] -> ADP [cytosol] + H+ [cytosol] + phosphate [cytosol] + L-proline [cytosol]. L-proline transport via ABC system, encoded by SAIL_21230 or SAIL_21240.
- Paroxetine Mii Glucuronide [extracellular space] -> Paroxetine Mii Glucuronide [cytosol]. transport of D-Glucuronate Paroxetine Mii Glucuronide, encoded by 1318615.3.750_58.peg.
- Paroxetine Mii [cytosol] -> Paroxetine Mii [extracellular space]. beta-glucuronidase reaction product export Paroxetine Mii, no gene assigned.
- Paroxetine Mi Glucuronide [extracellular space] -> Paroxetine Mi Glucuronide [cytosol]. transport of D-Glucuronate Paroxetine Mi Glucuronide, encoded by 1318615.3.750_58.peg.
- Paroxetine Mi [cytosol] -> Paroxetine Mi [extracellular space]. beta-glucuronidase reaction product export Paroxetine Mi, no gene assigned.
- ATP [cytosol] + H2O [cytosol] + Putrescine [extracellular space] -> ADP [cytosol] + H+ [cytosol] + phosphate [cytosol] + Putrescine [cytosol]. Putrescine-ABC transport (EC 3.6.3.31), encoded by unknown genes and SAIL_12220 and SAIL_12210 and unknown gene and SAIL_12230 and SAIL_12240.
- pitavastatin-glucuronide [extracellular space] -> pitavastatin-glucuronide [cytosol]. transport of D-Glucuronate pitavastatin-glucuronide, encoded by 1318615.3.750_58.peg.
- pitavastatin [cytosol] -> pitavastatin [extracellular space]. beta-glucuronidase reaction product export pitavastatin, no gene assigned.
- pravastatin glucuronide [extracellular space] -> pravastatin glucuronide [cytosol]. transport of D-Glucuronate pravastatin glucuronide, encoded by 1318615.3.750_58.peg.
- pravastatin [cytosol] -> pravastatin [extracellular space]. beta-glucuronidase reaction product export pravastatin, no gene assigned.
- ATP [cytosol] + H2O [cytosol] + Ubiquinone-8 [extracellular space] -> ADP [cytosol] + H+ [cytosol] + phosphate [cytosol] + Ubiquinone-8 [cytosol]. Ubiquinone-8 uptake via ABC transporter, no gene assigned.
- Lactam N-Glucuronide Of R406 [extracellular space] -> Lactam N-Glucuronide Of R406 [cytosol]. transport of D-Glucuronate Lactam N-Glucuronide Of R406, encoded by 1318615.3.750_58.peg.
- R406 [cytosol] -> R406 [extracellular space]. beta-glucuronidase reaction product export R406, no gene assigned.
- Glucuronide R529 [extracellular space] -> Glucuronide R529 [cytosol]. transport of D-Glucuronate Glucuronide R529, encoded by 1318615.3.750_58.peg.
- R529 [cytosol] -> R529 [extracellular space]. beta-glucuronidase reaction product export R529, no gene assigned.
- regorafenib-N-ß-glucuronide [extracellular space] -> regorafenib-N-ß-glucuronide [cytosol]. Transport of regorafenib-glucuronide, encoded by 1318615.3.750_58.peg.
- Regorafenib [cytosol] -> Regorafenib [extracellular space]. beta-glucuronidase reaction product export regorafenib, no gene assigned.
- Repaglinide Acyl-Beta-D-Glucuronide [extracellular space] -> Repaglinide Acyl-Beta-D-Glucuronide [cytosol]. transport of D-Glucuronate Repaglinide Acyl-Beta-D-Glucuronide, encoded by 1318615.3.750_58.peg.
- Repaglinide [cytosol] -> Repaglinide [extracellular space]. beta-glucuronidase reaction product export Repaglinide, no gene assigned.
- H+ [extracellular space] + Riboflavin [extracellular space] <-> H+ [cytosol] + Riboflavin [cytosol]. riboflavin transport in via proton symport reversible, encoded by SAIL_14580.
- SKF 104557 Carbamyl Glucuronide [extracellular space] -> SKF 104557 Carbamyl Glucuronide [cytosol]. transport of D-Glucuronate SKF 104557 Carbamyl Glucuronide, encoded by 1318615.3.750_58.peg.
- SKF 104557 (N-Despropyl Ropinirole) [cytosol] -> SKF 104557 (N-Despropyl Ropinirole) [extracellular space]. beta-glucuronidase reaction product export SKF 104557  (N-Despropyl Ropinirole), no gene assigned.
- SKF 96990 Glucuronide [extracellular space] -> SKF 96990 Glucuronide [cytosol]. transport of D-Glucuronate SKF 96990 Glucuronide, encoded by 1318615.3.750_58.peg.
- SKF 96990 [cytosol] -> SKF 96990 [extracellular space]. beta-glucuronidase reaction product export SKF 96990, no gene assigned.
- SKF 89124 Glucuronide [extracellular space] -> SKF 89124 Glucuronide [cytosol]. transport of D-Glucuronate SKF 89124 Glucuronide, encoded by 1318615.3.750_58.peg.
- Hydroxy Ropinirole [cytosol] -> Hydroxy Ropinirole [extracellular space]. beta-glucuronidase reaction product export Hydroxy Ropinirole, no gene assigned.
- rosuvastatin-glucuronide [extracellular space] -> rosuvastatin-glucuronide [cytosol]. transport of D-Glucuronate rosuvastatin-glucuronide, encoded by 1318615.3.750_58.peg.
- rosuvastatin [cytosol] -> rosuvastatin [extracellular space]. beta-glucuronidase reaction product export rosuvastatin, no gene assigned.
- R-6-Hydroxywarfarin Glucuronate [extracellular space] -> R-6-Hydroxywarfarin Glucuronate [cytosol]. transport of D-Glucuronate R-6-Hydroxywarfarin Glucuronate, encoded by 1318615.3.750_58.peg.
- R-6-Hydroxywarfarin [cytosol] -> R-6-Hydroxywarfarin [extracellular space]. beta-glucuronidase reaction product export R-6-Hydroxywarfarin, no gene assigned.
- R-7-Hydroxy Warfarin Glucuronate [extracellular space] -> R-7-Hydroxy Warfarin Glucuronate [cytosol]. transport of D-Glucuronate R-7-Hydroxy Warfarin Glucuronate, encoded by 1318615.3.750_58.peg.
- R-7-Hydroxywarfarin [cytosol] -> R-7-Hydroxywarfarin [extracellular space]. beta-glucuronidase reaction product export R-7-Hydroxywarfarin, no gene assigned.
- R-8-Hydroxywarfarin Glucuronate [extracellular space] -> R-8-Hydroxywarfarin Glucuronate [cytosol]. transport of D-Glucuronate R-8-Hydroxywarfarin Glucuronate, encoded by 1318615.3.750_58.peg.
- R-8-Hydroxywarfarin [cytosol] -> R-8-Hydroxywarfarin [extracellular space]. beta-glucuronidase reaction product export R-8-Hydroxywarfarin, no gene assigned.
- Phosphoenolpyruvate [cytosol] + Salicin [extracellular space] -> Pyruvate [cytosol] + Salicin 6-phosphate [cytosol]. salicin transport via PEP:Pyr PTS, encoded by (SAIL_3530 or SAIL_9360) and (SAIL_9360 or SAIL_3530) and (SAIL_9360 or SAIL_3530) and unknown gene and SAIL_9670.
- Phosphoenolpyruvate [cytosol] + D-glucitol [extracellular space] -> Pyruvate [cytosol] + D-Sorbitol 6-phosphate [cytosol]. D sorbitol transport via PEPPyr PTS, encoded by unknown genes and SAIL_9670.
- Sb-611855 (Intermediate Of M3) [cytosol] -> Sb-611855 (Intermediate Of M3) [extracellular space]. beta-glucuronidase reaction product export Sb-611855 (Intermediate Of M3), no gene assigned.
- Sb_Y (Intermediate Of M4) [cytosol] -> Sb_Y (Intermediate Of M4) [extracellular space]. beta-glucuronidase reaction product export Sb_Y (Intermediate Of M4), no gene assigned.
- SCH 488128 [extracellular space] -> SCH 488128 [cytosol]. transport of D-Glucuronate SCH 488128, encoded by 1318615.3.750_58.peg.
- SCH 57871 Glucuronide [extracellular space] -> SCH 57871 Glucuronide [cytosol]. transport of D-Glucuronate SCH 57871 Glucuronide, encoded by 1318615.3.750_58.peg.
- SCH 57871 [cytosol] -> SCH 57871 [extracellular space]. beta-glucuronidase reaction product export SCH 57871, no gene assigned.
- H+ [extracellular space] + L-serine [extracellular space] <-> H+ [cytosol] + L-serine [cytosol]. L-serine reversible transport via proton symport, no gene assigned.
- Nw 1689 Acyl Glucuronide [extracellular space] -> Nw 1689 Acyl Glucuronide [cytosol]. transport of D-Glucuronate Nw 1689 Acyl Glucuronide, encoded by 1318615.3.750_58.peg.
- Nw 1689 (N-Dealkylated Safinamide) [cytosol] -> Nw 1689 (N-Dealkylated Safinamide) [extracellular space]. beta-glucuronidase reaction product export Nw 1689 (N-Dealkylated Safinamide), no gene assigned.
- Sulfathiazole Glucuronide [extracellular space] -> Sulfathiazole Glucuronide [cytosol]. transport of D-Glucuronate Sulfathiazole Glucuronide, encoded by 1318615.3.750_58.peg.
- Sulfathiazole [cytosol] -> Sulfathiazole [extracellular space]. beta-glucuronidase reaction product export Sulfathiazole, no gene assigned.
- simvastatin-acyl-glucuronide [extracellular space] -> simvastatin-acyl-glucuronide [cytosol]. transport of D-Glucuronate simvastatin-acyl-glucuronide, encoded by 1318615.3.750_58.peg.
- 2-Sulfamoylacetylphenol Glucuronide [extracellular space] -> 2-Sulfamoylacetylphenol Glucuronide [cytosol]. transport of D-Glucuronate 2-Sulfamoylacetylphenol Glucuronide, encoded by 1318615.3.750_58.peg.
- 2-Sulfamoylacetylphenol [cytosol] -> 2-Sulfamoylacetylphenol [extracellular space]. beta-glucuronidase reaction product export 2-Sulfamoylacetylphenol, no gene assigned.
- simvastatin dihydroxy acid form [cytosol] -> simvastatin dihydroxy acid form [extracellular space]. beta-glucuronidase reaction product export simvastatin dihydroxy acid form, no gene assigned.
- SN38 glucuronide [extracellular space] -> SN38 glucuronide [cytosol]. transport of D-Glucuronate SN38 glucuronide, encoded by 1318615.3.750_58.peg.
- SN-38 [cytosol] -> SN-38 [extracellular space]. beta-glucuronidase reaction product export SN-38 (active metabolite of irinotecan), no gene assigned.
- H+ [extracellular space] + sulfate [extracellular space] <-> H+ [cytosol] + sulfate [cytosol]. sulfate transport in via proton symport, no gene assigned.
- ATP [cytosol] + H2O [cytosol] + Spermidine [extracellular space] -> ADP [cytosol] + H+ [cytosol] + phosphate [cytosol] + Spermidine [cytosol]. spermidine transport via ABC system (EC 3.6.3.31), encoded by SAIL_12220 and unknown genes and SAIL_12240 and SAIL_12210 and unknown gene and SAIL_12230.
- Sulfinpyrazone Glucuronide [extracellular space] -> Sulfinpyrazone Glucuronide [cytosol]. transport of D-Glucuronate Sulfinpyrazone Glucuronide, encoded by 1318615.3.750_58.peg.
- Sulfinpyrazone Sulfone Glucuronide [extracellular space] -> Sulfinpyrazone Sulfone Glucuronide [cytosol]. transport of D-Glucuronate Sulfinpyrazone Sulfone Glucuronide, encoded by 1318615.3.750_58.peg.
- Sulfinpyrazone Sulfone [cytosol] -> Sulfinpyrazone Sulfone [extracellular space]. beta-glucuronidase reaction product export Sulfinpyrazone Sulfone, no gene assigned.
- Sulfinpyrazone [cytosol] -> Sulfinpyrazone [extracellular space]. beta-glucuronidase reaction product export Sulfinpyrazone, no gene assigned.
- Sitagliptin M3 (Ether Glucuronide Conjugate Of A Hydroxylated Derivative) [extracellular space] -> Sitagliptin M3 (Ether Glucuronide Conjugate Of A Hydroxylated Derivative) [cytosol]. transport of D-Glucuronate Sitagliptin M3 (Ether Glucuronide Conjugate Of A Hydroxylated Derivative), encoded by 1318615.3.750_58.peg.
- Sitagliptin M4 (N-Carbomyl Glucuronide Conjugate) [extracellular space] -> Sitagliptin M4 (N-Carbomyl Glucuronide Conjugate) [cytosol]. transport of D-Glucuronate Sitagliptin M4 (N-Carbomyl Glucuronide Conjugate), encoded by 1318615.3.750_58.peg.
- Sitagliptin [cytosol] -> Sitagliptin [extracellular space]. beta-glucuronidase reaction product export Sitagliptin, no gene assigned.
- Succinate [cytosol] <-> Succinate [extracellular space]. Succinate transport via diffusion, no gene assigned.
- Phosphoenolpyruvate [cytosol] + Sucrose [extracellular space] -> Pyruvate [cytosol] + Sucrose 6-phosphate [cytosol]. sucrose transport via PEP:Pyr PTS (EC 2.7.1.69), encoded by SAIL_17470 and SAIL_9670 and unknown gene and SAIL_17470.
- S-4-Hydroxywarfarin Glucuronate [extracellular space] -> S-4-Hydroxywarfarin Glucuronate [cytosol]. transport of D-Glucuronate S-4-Hydroxywarfarin Glucuronate, encoded by 1318615.3.750_58.peg.
- S-4-Hydroxywarfarin [cytosol] -> S-4-Hydroxywarfarin [extracellular space]. beta-glucuronidase reaction product export S-4-Hydroxywarfarin, no gene assigned.
- S-6-Hydroxywarfarin Glucuronate [extracellular space] -> S-6-Hydroxywarfarin Glucuronate [cytosol]. transport of D-Glucuronate S-6-Hydroxywarfarin Glucuronate, encoded by 1318615.3.750_58.peg.
- S-6-Hydroxywarfarin [cytosol] -> S-6-Hydroxywarfarin [extracellular space]. beta-glucuronidase reaction product export S-6-Hydroxywarfarin, no gene assigned.
- N-(2-Methyl-3-Chlorophenyl)-Anthranilic Acid [extracellular space] -> N-(2-Methyl-3-Chlorophenyl)-Anthranilic Acid [cytosol]. transport of D-Glucuronate N-(2-Methyl-3-Chlorophenyl)-Anthranilic Acid, encoded by 1318615.3.750_58.peg.
- Troglitazone Glucuronide [extracellular space] -> Troglitazone Glucuronide [cytosol]. transport of D-Glucuronate Troglitazone Glucuronide, encoded by 1318615.3.750_58.peg.
- Troglitazone [cytosol] -> Troglitazone [extracellular space]. beta-glucuronidase reaction product export Troglitazone, no gene assigned.
- ATP [cytosol] + H2O [cytosol] + Thiamin [extracellular space] -> ADP [cytosol] + H+ [cytosol] + phosphate [cytosol] + Thiamin [cytosol]. thiamine transport via ABC system, encoded by 1318615.3.871.peg.
- H+ [extracellular space] + L-threonine [extracellular space] <-> H+ [cytosol] + L-threonine [cytosol]. L-threonine reversible transport via proton symport, no gene assigned.
- thiomethyl-sulphoxide-conjugate-acetaminophen [cytosol] -> thiomethyl-sulphoxide-conjugate-acetaminophen [extracellular space]. beta-glucuronidase reaction product export thiomethyl-sulphoxide-conjugate-acetaminophen, no gene assigned.
- Tolfenamic Acid 1A [cytosol] -> Tolfenamic Acid 1A [extracellular space]. beta-glucuronidase reaction product export Tolfenamic Acid 1A, no gene assigned.
- Tolfenamic Acid 1B [cytosol] -> Tolfenamic Acid 1B [extracellular space]. beta-glucuronidase reaction product export Tolfenamic Acid 1B, no gene assigned.
- Tolfenamic Acid 1X [cytosol] -> Tolfenamic Acid 1X [extracellular space]. beta-glucuronidase reaction product export Tolfenamic Acid 1X, no gene assigned.
- Tolfenamic Acid 2A [cytosol] -> Tolfenamic Acid 2A [extracellular space]. beta-glucuronidase reaction product export Tolfenamic Acid 2A, no gene assigned.
- Tolfenamic Acid 2 [cytosol] -> Tolfenamic Acid 2 [extracellular space]. beta-glucuronidase reaction product export Tolfenamic Acid 2, no gene assigned.
- Tolfenamic Acid 3 [cytosol] -> Tolfenamic Acid 3 [extracellular space]. beta-glucuronidase reaction product export Tolfenamic Acid 3, no gene assigned.
- Tolfenamic Acid 4 [cytosol] -> Tolfenamic Acid 4 [extracellular space]. beta-glucuronidase reaction product export Tolfenamic Acid 4, no gene assigned.
- N-(2-Hydroxymethyl-3-Chlorophenyl)-Anthranilic Acid [extracellular space] -> N-(2-Hydroxymethyl-3-Chlorophenyl)-Anthranilic Acid [cytosol]. transport of D-Glucuronate N-(2-Hydroxymethyl-3-Chlorophenyl)-Anthranilic Acid, encoded by 1318615.3.750_58.peg.
- N-(2-Hydroxymethyl-3-Chloro-4-Hydroxyphenyl)-Anthranilic Acid [extracellular space] -> N-(2-Hydroxymethyl-3-Chloro-4-Hydroxyphenyl)-Anthranilic Acid [cytosol]. transport of D-Glucuronate N-(2-Hydroxymethyl-3-Chloro-4-Hydroxyphenyl)-Anthranilic Acid, encoded by 1318615.3.750_58.peg.
- N-(2-Formyl-3-Chlorophenyl) Anthranilic Acid [extracellular space] -> N-(2-Formyl-3-Chlorophenyl) Anthranilic Acid [cytosol]. transport of D-Glucuronate N-(2-Formyl-3-Chlorophenyl) Anthranilic Acid, encoded by 1318615.3.750_58.peg.
- Tolfenamic Acid M4A [extracellular space] -> Tolfenamic Acid M4A [cytosol]. transport of D-Glucuronate Tolfenamic Acid M4A, encoded by 1318615.3.750_58.peg.
- N-(2-Methyl-3- Chloro-4-Hydroxyphenyl)-Anthranilic Acid [extracellular space] -> N-(2-Methyl-3- Chloro-4-Hydroxyphenyl)-Anthranilic Acid [cytosol]. transport of D-Glucuronate N-(2-Methyl-3- Chloro-4-Hydroxyphenyl)-Anthranilic Acid, encoded by 1318615.3.750_58.peg.
- Tolfenamic Acid M5A [extracellular space] -> Tolfenamic Acid M5A [cytosol]. transport of D-Glucuronate Tolfenamic Acid M5A, encoded by 1318615.3.750_58.peg.
- Tolfenamic Acid M5B [extracellular space] -> Tolfenamic Acid M5B [cytosol]. transport of D-Glucuronate Tolfenamic Acid M5B, encoded by 1318615.3.750_58.peg.
- N-(2-Carboxy-3-Chlorophenyl)-Anthranilic Acid [extracellular space] -> N-(2-Carboxy-3-Chlorophenyl)-Anthranilic Acid [cytosol]. transport of D-Glucuronate N-(2-Carboxy-3-Chlorophenyl)-Anthranilic Acid, encoded by 1318615.3.750_58.peg.
- N-(2-Methyl-3-Chloro-4-Metoxyphenyl)-Anthranilic Acid [extracellular space] -> N-(2-Methyl-3-Chloro-4-Metoxyphenyl)-Anthranilic Acid [cytosol]. transport of D-Glucuronate N-(2-Methyl-3-Chloro-4-Metoxyphenyl)-Anthranilic Acid, encoded by 1318615.3.750_58.peg.
- Tolfenamic Acid [cytosol] -> Tolfenamic Acid [extracellular space]. beta-glucuronidase reaction product export Tolfenamic Acid, no gene assigned.
- Telmisartan Glucuronide [extracellular space] -> Telmisartan Glucuronide [cytosol]. transport of D-Glucuronate Telmisartan Glucuronide, encoded by 1318615.3.750_58.peg.
- Telmisartan [cytosol] -> Telmisartan [extracellular space]. beta-glucuronidase reaction product export Telmisartan, no gene assigned.
- thiomethyl-conjugate-acetaminophen [cytosol] -> thiomethyl-conjugate-acetaminophen [extracellular space]. beta-glucuronidase reaction product export thiomethyl-conjugate-acetaminophen, no gene assigned.
- Tolcapone N-Acetyl Amino Glucuronide [extracellular space] -> Tolcapone N-Acetyl Amino Glucuronide [cytosol]. transport of D-Glucuronate Tolcapone N-Acetyl Amino Glucuronide, encoded by 1318615.3.750_58.peg.
- Tolcapone N-Acetyl Amino Metabolite [cytosol] -> Tolcapone N-Acetyl Amino Metabolite [extracellular space]. beta-glucuronidase reaction product export Tolcapone N-Acetyl Amino Metabolite, no gene assigned.
- Tolcapone Amine Glucuronide [extracellular space] -> Tolcapone Amine Glucuronide [cytosol]. transport of D-Glucuronate Tolcapone Amine Glucuronide, encoded by 1318615.3.750_58.peg.
- Tolcapone Amine Derivative [cytosol] -> Tolcapone Amine Derivative [extracellular space]. beta-glucuronidase reaction product export Tolcapone Amine Derivative, no gene assigned.
- Tolcapone 3-Beta-D-Glucuronide [extracellular space] -> Tolcapone 3-Beta-D-Glucuronide [cytosol]. transport of D-Glucuronate Tolcapone 3-Beta-D-Glucuronide, encoded by 1318615.3.750_58.peg.
- Tolcapone [cytosol] -> Tolcapone [extracellular space]. beta-glucuronidase reaction product export Tolcapone?è, no gene assigned.
- Tempol Hydroxylamine [cytosol] -> Tempol Hydroxylamine [extracellular space]. beta-glucuronidase reaction product export Tempol Hydroxylamine, no gene assigned.
- Tempol 1-O-Glucuronide And 4-O-Glucoside [extracellular space] -> Tempol 1-O-Glucuronide And 4-O-Glucoside [cytosol]. transport of D-Glucuronate Tempol 1-O-Glucuronide And 4-O-Glucoside, encoded by 1318615.3.750_58.peg.
- Tempol 4-O-Glucuronide [extracellular space] -> Tempol 4-O-Glucuronide [cytosol]. transport of D-Glucuronate Tempol 4-O-Glucuronide, encoded by 1318615.3.750_58.peg.
- Tempol 4-O-Glucoside [cytosol] -> Tempol 4-O-Glucoside [extracellular space]. beta-glucuronidase reaction product export Tempol 4-O-Glucoside, no gene assigned.
- Phosphoenolpyruvate [cytosol] + Trehalose [extracellular space] -> Pyruvate [cytosol] + alpha,alpha-Trehalose 6-phosphate [cytosol]. trehalose transport via PEP:Pyr PTS (EC 2.7.1.69), encoded by SAIL_2600 and SAIL_2600 and SAIL_9670 and unknown gene.
- H+ [extracellular space] + L-tryptophan [extracellular space] <-> H+ [cytosol] + L-tryptophan [cytosol]. L-tryptophan reversible transport via proton symport, no gene assigned.
- thiomethyl-sulphoxide-acetaminophen-glucuronide [extracellular space] -> thiomethyl-sulphoxide-acetaminophen-glucuronide [cytosol]. transport of D-Glucuronate thiomethyl-sulphoxide-acetaminophen-glucuronide, encoded by 1318615.3.750_58.peg.
- H+ [extracellular space] + L-tyrosine [extracellular space] <-> H+ [cytosol] + L-tyrosine [cytosol]. L-tyrosine reversible transport via proton symport, no gene assigned.
- H+ [extracellular space] + uracil [extracellular space] -> H+ [cytosol] + uracil [cytosol]. uracil transport in via proton symport, encoded by SAIL_12560.
- ATP [cytosol] + H2O [cytosol] + L-valine [extracellular space] -> ADP [cytosol] + H+ [cytosol] + phosphate [cytosol] + L-valine [cytosol]. L-valine transport via ABC system, encoded by 1318615.3.1535_24.peg or 1318615.3.1536_25.peg or 1318615.3.1537_26.peg or 1318615.3.1538_23.peg or 1318615.3.1539_22.peg.
- H+ [extracellular space] + L-valine [extracellular space] <-> H+ [cytosol] + L-valine [cytosol]. L-valine reversible transport via proton symport, encoded by SAIL_16890 or SAIL_16110.
- Sodium [extracellular space] + L-valine [extracellular space] -> Sodium [cytosol] + L-valine [cytosol]. L-Valine Transport in via Sodium Symport, encoded by 1318615.3.1514_27.peg or 1318615.3.1592_27.peg.
- H+ [extracellular space] + Xanthine [extracellular space] -> H+ [cytosol] + Xanthine [cytosol]. xanthine transport in via proton symport, encoded by 1318615.3.1105.peg.
- 16-Glucuronide-estriol [extracellular space] -> 16-Glucuronide-estriol [cytosol]. Transport of estriol-16-glucuronide, encoded by 1318615.3.750_58.peg.
- Chloride [extracellular space] <-> Chloride [cytosol]. Major Facilitator(MFS) TCDB:2.A.1.14.6, encoded by SAIL_6620 or SAIL_12970.
- 7-Aminoclonazepam [extracellular space] <-> 7-Aminoclonazepam [cytosol]. 7-Aminoclonazepam transport, reversible, hypothetical reaction, no gene assigned.
- 7-Amino Nitrozepam [extracellular space] <-> 7-Amino Nitrozepam [cytosol]. 7-Amino Nitrozepam transport, reversible, hypothetical reaction, no gene assigned.
- Clonazepam [extracellular space] <-> Clonazepam [cytosol]. Clonazepam transport, reversible, hypothetical reaction, no gene assigned.
- 1,4-Dihydroxy-2-naphthoate [extracellular space] <-> 1,4-Dihydroxy-2-naphthoate [cytosol]. Transport of 1,4-Dihydroxy-2-naphthoate, hypothetical reaction, no gene assigned.
- Nitrosochloramphenicol [extracellular space] <-> Nitrosochloramphenicol [cytosol]. Nitrosochloramphenicol transport, reversible, hypothetical reaction, no gene assigned.
- Nitrazepam, Benzalin, Neozepam [extracellular space] <-> Nitrazepam, Benzalin, Neozepam [cytosol]. Nitrazepam transport, reversible, hypothetical reaction, no gene assigned.
- Cadmium [cytosol] + H+ [extracellular space] + potassium [extracellular space] <-> Cadmium [extracellular space] + H+ [cytosol] + potassium [cytosol]. cadmium transport out via antiport, reversible, encoded by SAIL_5240.
- potassium [extracellular space] <-> potassium [cytosol]. potassium transport via uniport reversible (facilitated diffusion), no gene assigned.
- H+ [extracellular space] + potassium [cytosol] -> H+ [cytosol] + potassium [extracellular space]. potassium proton antiporter irreversible, encoded by (SAIL_16830 or SAIL_16440) or (SAIL_16430 or SAIL_16840).
- H+ [extracellular space] + potassium [extracellular space] + Zinc [cytosol] <-> H+ [cytosol] + potassium [cytosol] + Zinc [extracellular space]. Zinc transport out via antiport, encoded by SAIL_5240.
- ATP [cytosol] + H2O [cytosol] + Zinc [extracellular space] -> ADP [cytosol] + H+ [cytosol] + phosphate [cytosol] + Zinc [cytosol]. zinc transport via ABC system (EC 3.6.3.5), encoded by unknown gene and SAIL_2250 and SAIL_2240.
- Chloramphenicol [cytosol] -> Chloramphenicol [extracellular space]. beta-glucuronidase reaction product export Chloramphenicol, no gene assigned.
- Chloramphenicol [extracellular space] <-> Chloramphenicol [cytosol]. Chloramphenicol transport, reversible, hypothetical reaction, no gene assigned.
- ATP [cytosol] + Cu2+ [extracellular space] + H2O [cytosol] -> ADP [cytosol] + Cu2+ [cytosol] + H+ [cytosol] + phosphate [cytosol]. Copper transport via ABC system (EC 3.6.3.4), encoded by SAIL_4670 or SAIL_4660.
- ATP [cytosol] + Cu2+ [cytosol] + H2O [cytosol] -> ADP [cytosol] + Cu2+ [extracellular space] + H+ [cytosol] + phosphate [cytosol]. Copper export via ATPase (EC 3.6.3, 3.6.3.4), encoded by SAIL_4660 or SAIL_4670.
- Hesperetin 3-O-Glucuronide (Aglycone Of Hesperidin) [extracellular space] -> Hesperetin 3-O-Glucuronide (Aglycone Of Hesperidin) [cytosol]. transport of D-Glucuronate Hesperetin 3-O-Glucuronide (Aglycone Of Hesperidin), encoded by 1318615.3.750_58.peg.
- Hesperetin 3-O-Glucuronide (Aglycone Of Hesperidin) [cytosol] -> Hesperetin 3-O-Glucuronide (Aglycone Of Hesperidin) [extracellular space]. beta-glucuronidase reaction product export Hesperetin 3-O-Glucuronide (Aglycone Of Hesperidin), no gene assigned.
- Hesperetin 7-O-Glucuronide (Aglycone Of Hesperidin) [extracellular space] -> Hesperetin 7-O-Glucuronide (Aglycone Of Hesperidin) [cytosol]. transport of D-Glucuronate Hesperetin 7-O-Glucuronide (Aglycone Of Hesperidin), encoded by 1318615.3.750_58.peg.
- Hesperetin 7-O-Glucuronide (Aglycone Of Hesperidin) [cytosol] -> Hesperetin 7-O-Glucuronide (Aglycone Of Hesperidin) [extracellular space]. beta-glucuronidase reaction product export Hesperetin 7-O-Glucuronide (Aglycone Of Hesperidin), no gene assigned.
- ATP [cytosol] + H2O [cytosol] + magnesium [extracellular space] -> ADP [cytosol] + H+ [cytosol] + magnesium [cytosol] + phosphate [cytosol]. magnesium transport via ABC system (EC 3.6.3.2), no gene assigned.
- magnesium [cytosol] <-> magnesium [extracellular space]. magnesium transport in/out via permease (no H+), encoded by SAIL_10190 or SAIL_5650 or SAIL_17670.
- ATP [cytosol] + H2O [cytosol] + D-ribose [cytosol] -> ADP [cytosol] + H+ [cytosol] + phosphate [cytosol] + D-ribose [extracellular space]. D-ribose transport out via ABC system, encoded by SAIL_1770 and SAIL_1780 and SAIL_1760 and SAIL_1790.
- ATP [cytosol] + H2O [cytosol] + D-ribose [extracellular space] -> ADP [cytosol] + H+ [cytosol] + phosphate [cytosol] + D-ribose [cytosol]. D-ribose transport via ABC system (EC 3.6.3.17), encoded by SAIL_1790 and SAIL_1760 and SAIL_1780 and SAIL_1770.
- N-(2-Methyl-3-Chloro-5-Hydroxyphenyl)-Anthranilic Acid [extracellular space] -> N-(2-Methyl-3-Chloro-5-Hydroxyphenyl)-Anthranilic Acid [cytosol]. transport of D-Glucuronate N-(2-Methyl-3-Chloro-5-Hydroxyphenyl)-Anthranilic Acid, encoded by 1318615.3.750_58.peg.
- N-(2-Methyl-3-Chloro-5-Hydroxyphenyl)-Anthranilic Acid [cytosol] -> N-(2-Methyl-3-Chloro-5-Hydroxyphenyl)-Anthranilic Acid [extracellular space]. beta-glucuronidase reaction product export N-(2-Methyl-3-Chloro-5-Hydroxyphenyl)-Anthranilic Acid, no gene assigned.

Subsystem: Transport, extracellular